De Novo Triacylglycerol Biosynthesis TG(18:3(6Z,9Z,12Z)/24:0/18:3(6Z,9Z,12Z)) (SMP0173170, PW174839)

Organism: Rattus norvegicus
Category: Metabolite Pathway / Metabolic
Propagated by homology from SMP0024490

Summary:
A triglyceride (TG, triacylglycerol, TAG, or triacylglyceride) is an ester derived from glycerol and three fatty acids. Triglycerides are the main constituents of body fat in humans and other animals, as well as vegetable fat. They are also present in the blood to enable the bidirectional transference of adipose fat and blood glucose from the liver, and are a major component of human skin oils. (Wikipedia) De novo biosynthesis of triglycerides is also known as the phosphatidic acid pathway, and it is mainly associated with the liver and adipose tissue. All membrane-localized enzymes are coloured dark green in the image. First, dihydroxyacetone phosphate (or glycerone phosphate) from glycolysis is used by the cytosolic enzyme glycerol-3-phosphate dehydrogenase [NAD(+)] to synthesize sn-glycerol 3-phosphate. Second, the mitochondrial outer membrane enzyme glycerol-3-phosphate acyltransferase esterifies an acyl-group to the sn-1 position of sn-glycerol 3-phosphate to form 1-acyl-sn-glycerol 3-phosphate (lysophosphatidic acid or LPA). The next three steps are localized to the endoplasmic reticulum membrane. The enzyme 1-acyl-sn-glycerol-3-phosphate acyltransferase converts LPA into phosphatidic acid (1,2-diacyl-sn-glycerol 3-phosphate) by esterifying an acyl-group to the sn-2 position of the glycerol backbone. Next, magnesium-dependent phosphatidate phosphatase catalyzes the conversion of phosphatidic acid into diacylglycerol. Last, the enzyme diacylglycerol O-acyltransferase synthesizes triacylglycerol from diacylglycerol and a fatty acyl-CoA.

Proteins:
Glycerol-3-phosphate dehydrogenase [NAD(+)], cytoplasmic (Gpd1, Q5I0F4)

Metabolites:
Coenzyme A; DG(18:3(6Z,9Z,12Z)/24:0/0:0); Dihydroxyacetone phosphate; Glycerol 3-phosphate; Hydrogen Ion; LysoPA(18:3(6Z,9Z,12Z)/0:0); NAD; NADH; PA(18:3(6Z,9Z,12Z)/24:0); Phosphate; Tetracosanoyl-CoA  ; TG(18:3(6Z,9Z,12Z)/24:0/18:3(6Z,9Z,12Z)); Water; γ-Linolenoyl-CoA

Reactions among these elements:
1. Dihydroxyacetone phosphate + NADH => Glycerol 3-phosphate + NAD; catalyst: Glycerol-3-phosphate dehydrogenase [NAD(+)], cytoplasmic
2. γ-Linolenoyl-CoA + Glycerol 3-phosphate => Coenzyme A + LysoPA(18:3(6Z,9Z,12Z)/0:0); catalyst: Glycerol-3-phosphate acyltransferase (Gpat2)
3. LysoPA(18:3(6Z,9Z,12Z)/0:0) + Tetracosanoyl-CoA   => Coenzyme A + PA(18:3(6Z,9Z,12Z)/24:0); catalyst: 1-Acyl-sn-glycerol-3-phosphate acyltransferase
4. PA(18:3(6Z,9Z,12Z)/24:0) + Water => DG(18:3(6Z,9Z,12Z)/24:0/0:0) + Phosphate; catalyst: Phosphatidate phosphatase
5. DG(18:3(6Z,9Z,12Z)/24:0/0:0) + γ-Linolenoyl-CoA => TG(18:3(6Z,9Z,12Z)/24:0/18:3(6Z,9Z,12Z)) + Coenzyme A; catalyst: Diacylglycerol O-acyltransferase

References:
PMID 15057822, PMID 22673903